One subsystem of Path2Models BMID000000142302, a genome-scale metabolic model of Mycoplasma cynos (strain C142): 3 reactions and 1 gene.
The model assigns no subsystems; reactions are grouped by the KEGG pathway of their KEGG reaction, so a group may be only a fragment of its pathway. Arrows are two-way because the pipeline did not curate directions.

- H(+) + ATP + flavin mononucleotide ⇌ diphosphate(3-) + FAD in the intracellular. ATP:FMN adenylyltransferase (EC 2.7.7.2), encoded by MCYN_RS00950.
- H(+) + flavin mononucleotide + ADP ⇌ riboflavin + ATP in the intracellular. ATP:riboflavin 5'-phosphotransferase (EC 2.7.1.26), encoded by MCYN_RS00950.
- H(+) + CDP + flavin mononucleotide ⇌ riboflavin + CTP(3-) in the intracellular. CTP:riboflavin 5'-phosphotransferase (EC 2.7.1.161), encoded by MCYN_RS00950.

Subsystem: Riboflavin metabolism